Glycolysis/gluconeogenesis in Streptococcus mutans TCI 96
Subsystem of AGORA2 Streptococcus mutans TCI 96, a genome-scale metabolic model of Streptococcus mutans TCI 96, version 2.01. It holds 32 reactions and 52 genes.

1. 6-phospho-beta-glucosidase, EC 3.2.1.86
   H2O + Salicin 6-phosphate => 2-(Hydroxymethyl)phenol + D-Glucose 6-phosphate  (cytosol)
   Genes: WP_032497755.1 or WP_019323629.1 or WP_019323733.1 or K5M_RS0106735 or K5M_RS0104750 or K5M_RS0104200

2. alpha-D-Glucose 6-phosphate ketol-isomerase, EC 5.3.1.9
   D-Glucose 6-phosphate <=> beta-D-glucose 6-phosphate  (cytosol)
   Genes: WP_019323482.1 or K5M_RS0101195

3. beta-D-Glucose 6-phosphate ketol-isomerase, EC 5.3.1.9
   beta-D-glucose 6-phosphate <=> D-Fructose 6-phosphate  (cytosol)
   Genes: WP_019323482.1 or K5M_RS0101195

4. Phosphofructokinase, EC 2.7.1.11
   ATP + D-Fructose 6-phosphate => ADP + D-Fructose 1,6-bisphosphate + H+  (cytosol)
   Genes: K5M_RS0105130

5. Fructose-Bisphosphate Aldolase, EC 4.1.2.13
   D-Fructose 1,6-bisphosphate <=> Dihydroxyacetone phosphate + Glyceraldehyde 3-phosphate  (cytosol)
   Genes: K5M_RS0100430

6. Triose-Phosphate Isomerase, EC 5.3.1.1
   Dihydroxyacetone phosphate <=> Glyceraldehyde 3-phosphate  (cytosol)
   Genes: K5M_RS0103045

7. glyceraldehyde-3-phosphate dehydrogenase (NADP+) irreversible
   Glyceraldehyde 3-phosphate + H2O + NADP+ => 3-Phospho-D-glycerate + 2 H+ + NADPH  (cytosol)
   Genes: K5M_RS0102875

8. Phosphoglycerate Kinase, EC 2.7.2.3
   3-Phospho-D-glycerate + ATP <=> 3-Phospho-D-glyceroyl phosphate + ADP  (cytosol)
   Genes: K5M_RS0101460 or WP_002276168.1

9. Glyceraldehyde-3-Phosphate Dehydrogenase, EC 1.2.1.12, 1.2.1.59
   Glyceraldehyde 3-phosphate + NAD+ + phosphate <=> 3-Phospho-D-glyceroyl phosphate + H+ + NADH  (cytosol)
   Genes: K5M_RS0101455

10. D-Glyceraldehyde-3-phosphate:NADP+ oxidoreductase(phosphorylating), EC 1.2.1.13, 1.2.1.59
   Glyceraldehyde 3-phosphate + NADP+ + phosphate <=> 3-Phospho-D-glyceroyl phosphate + H+ + NADPH  (cytosol)
   Genes: K5M_RS0109045

11. Phosphoglycerate Mutase, EC 5.4.2.1, 5.4.2.11, 5.4.2.12
   D-Glycerate 2-phosphate <=> 3-Phospho-D-glycerate  (cytosol)
   Genes: K5M_RS0102490 or WP_002266085.1 or WP_002273882.1 or WP_019323630.1

12. Fructose-Bisphosphatase, EC 3.1.3.11
   D-Fructose 1,6-bisphosphate + H2O => D-Fructose 6-phosphate + phosphate  (cytosol)
   Genes: K5M_RS0106250

13. Glucose-6-Phosphate Isomerase, EC 5.3.1.9
   D-Glucose 6-phosphate <=> D-Fructose 6-phosphate  (cytosol)
   Genes: WP_019323482.1 or K5M_RS0101195

14. Phosphoglucomutase, EC 5.4.2.2, 5.4.2.5, 5.4.2.8
   D-Glucose 1-phosphate <=> D-Glucose 6-phosphate  (cytosol)
   Genes: K5M_RS0104635 or I6L88_RS04035

15. Salicin 6 phosphate glucohydrolase, EC 3.2.1.86
   H2O + Salicin 6-phosphate => 2-(Hydroxymethyl)phenol + beta-D-glucose 6-phosphate  (cytosol)
   Genes: (K5M_RS0104200 or K5M_RS0104750 or K5M_RS0106735 or WP_019323733.1 or WP_019323629.1 or WP_032497755.1) or (WP_032497755.1 or WP_019323629.1 or WP_019323733.1 or K5M_RS0106735 or K5M_RS0104750 or K5M_RS0104200)

16. Arbutin 6-phosphate glucohydrolase, EC 3.2.1.86
   Arbutin 6-phosphate + H2O => D-Glucose 6-phosphate + Hydroquinone  (cytosol)
   Genes: K5M_RS0104200 or K5M_RS0104750 or K5M_RS0106735 or WP_019323733.1 or WP_019323629.1 or WP_032497755.1

17. Arbutin 6-phosphate glucohydrolase, EC 3.2.1.86
   Arbutin 6-phosphate + H2O => beta-D-glucose 6-phosphate + Hydroquinone  (cytosol)
   Genes: (WP_019323629.1 or WP_032497755.1 or K5M_RS0104200 or K5M_RS0104750 or K5M_RS0106735 or WP_019323733.1) or (WP_019323629.1 or WP_032497755.1 or K5M_RS0104750 or K5M_RS0104200 or WP_019323733.1 or K5M_RS0106735)

18. Acetyl Coenzyme A Synthetase, EC 6.2.1.1
   Acetate + ATP + CoA => Acetyl-CoA + AMP + Diphosphate  (cytosol)

19. pyruvate dehydrogenase (dihydrolipoamide) reversible, EC 2.3.1.12
   S-Acetyldihydrolipoamide + CoA <=> Acetyl-CoA + dihydrolipoamide  (cytosol)
   Genes: K5M_RS0105960 or K5M_RS0100500

20. pyruvate dehydrogenase (dihydrolipoamide dehydrogenase), EC 1.8.1.4
   dihydrolipoamide + NAD+ => H+ + lipoamide + NADH  (cytosol)
   Genes: K5M_RS0105975 or K5M_RS0100505

21. alcohol dehydrogenase (ethanol), EC 1.1.1.1, 1.1.1.71
   Ethanol + NAD+ <=> Acetaldehyde + H+ + NADH  (cytosol)
   Genes: (K5M_RS0100580 or K5M_RS0107900) or (K5M_RS0107900 or K5M_RS0100580)

22. 6-phospho-beta-glucosidase, EC 3.2.1.86
   6-Phospho-beta-D-glucosyl-(1,4)-D-glucose + H2O => D-Glucose 6-phosphate + D-glucose  (cytosol)
   Genes: (WP_032497755.1 or WP_019323629.1 or K5M_RS0106735 or WP_019323733.1 or K5M_RS0104200 or K5M_RS0104750) or (WP_019323629.1 or WP_032497755.1 or K5M_RS0104750 or K5M_RS0104200 or WP_019323733.1 or K5M_RS0106735)

23. aldose 1-epimerase (glucose), reversible, EC 5.1.3.3
   beta D-glucose <=> D-glucose  (cytosol)
   Genes: K5M_RS0107530 or I6L88_RS00900 or WP_002293747.1

24. Hexokinase (D-Glucose:ATP), EC 2.7.1.1, 2.7.1.2
   ATP + D-glucose => ADP + D-Glucose 6-phosphate + H+  (cytosol)
   Genes: WP_002267349.1 or K5M_RS0102250

25. Enolase, EC 4.2.1.11
   D-Glycerate 2-phosphate <=> H2O + Phosphoenolpyruvate  (cytosol)
   Genes: K5M_RS0105385 or eno

26. Pyruvate Kinase, EC 2.7.1.40
   ADP + H+ + Phosphoenolpyruvate => ATP + Pyruvate  (cytosol)
   Genes: K5M_RS0105125 or pyk

27. L-Lactate Dehydrogenase, EC 1.1.1.27
   L-lactate + NAD+ <=> H+ + NADH + Pyruvate  (cytosol)
   Genes: (K5M_RS0104805 or I6L88_RS03870) or (I6L88_RS03870 or K5M_RS0104805)

28. fructose-1-phosphate kinase, EC 2.7.1.56
   ATP + D-Fructose 1-phosphate => ADP + D-Fructose 1,6-bisphosphate + H+  (cytosol)
   Genes: ((K5M_RS0103725 or pfkB) and (K5M_RS0106290 or WP_002262465.1)) or (WP_002262879.1 or K5M_RS0103805)

29. glucose-1-phosphate adenylyltransferase, EC 2.7.7.27
   ATP + D-Glucose 1-phosphate + H+ => ADP alpha-D-glucoside(2-) + Diphosphate  (cytosol)
   Genes: K5M_RS0106465 and (K5M_RS0106470 or I6L88_RS02030)

30. ATPD-glucose 6-phosphotransferase, EC 2.7.1.1
   ATP + beta D-glucose => ADP + beta-D-glucose 6-phosphate + H+  (cytosol)
   Genes: WP_002267349.1 or K5M_RS0102250

31. Phosphoenolpyruvate Carboxykinase (GTP), EC 4.1.1.32
   GTP + Oxaloacetate => CO2 + GDP + Phosphoenolpyruvate  (cytosol)
   Genes: K5M_RS0104625 or coaC

32. Phosphofructokinase, EC 2.7.1.11
   ATP + D-Tagatose 6-phosphate => ADP + H+ + D-Tagatose 1,6-biphosphate  (cytosol)
   Genes: ((pfkB or K5M_RS0103725) and (WP_002262465.1 or K5M_RS0106290)) or K5M_RS0105130 or WP_002263586.1 or (K5M_RS0103805 or WP_002262879.1)

Genes: WP_032497755.1, WP_019323629.1, WP_019323733.1, K5M_RS0106735, K5M_RS0104750, K5M_RS0104200, K5M_RS0100580, K5M_RS0107900, K5M_RS0102875, K5M_RS0105385, eno, K5M_RS0100430, K5M_RS0106250, K5M_RS0103725, pfkB, K5M_RS0106290, WP_002262465.1, WP_002262879.1, K5M_RS0103805, WP_019323482.1, K5M_RS0101195, K5M_RS0107530, I6L88_RS00900, WP_002293747.1, K5M_RS0101455, K5M_RS0109045, K5M_RS0106465, K5M_RS0106470, I6L88_RS02030, WP_002267349.1, K5M_RS0102250, K5M_RS0104805, I6L88_RS03870, K5M_RS0105960, K5M_RS0100500, K5M_RS0105975, K5M_RS0100505, K5M_RS0104625, coaC, K5M_RS0105130, WP_002263586.1, K5M_RS0101460, WP_002276168.1, K5M_RS0102490, WP_002266085.1, WP_002273882.1, WP_019323630.1, K5M_RS0104635, I6L88_RS04035, K5M_RS0105125, pyk, K5M_RS0103045